One subsystem of AGORA2 Staphylococcus epidermidis M23864W2grey, a genome-scale metabolic model of Staphylococcus epidermidis M23864W2grey, version 2.01: 33 reactions and 35 genes.

1. alcophosphamide:NAD+ oxidoreductase
   Aldophosphamide + proton + Nicotinamide adenine dinucleotide - reduced <=> Alcophosphamide + Nicotinamide adenine dinucleotide  (cytosol)
   Genes: HMPREF0794_RS03010 or WP_001832329.1 or WP_001829310.1 or HMPREF0794_RS03585

2. benzene-1,4-dicarboxylate, NADH:oxygen oxidoreductase
   1,4-Benzenedicarboxylic acid + proton + Nicotinamide adenine dinucleotide - reduced + O2 => (3S,4R)-3,4-Dihydroxycyclohexa-1,5-diene-1,4-dicarboxylate + Nicotinamide adenine dinucleotide  (cytosol)
   Genes: EQW00_RS10435 [WP_001832143.1]

3. 2-carboxybenzaldehyde dehydrogenase
   Water + Nicotinamide adenine dinucleotide + o-Formylbenzoic acid <=> 2 proton + Nicotinamide adenine dinucleotide - reduced + Phthalate  (cytosol)
   Genes: HMPREF0794_RS09260 or EQW00_RS07295 [WP_001831123.1]

4. Acetyl-CoA:chloramphenicol O3-acetyltransferase
   Acetyl-CoA + Chloramphenicol <=> Chloramphenicol 3-acetate + Coenzyme A  (cytosol)
   Genes: HMPREF0794_RS04940 or WP_001831747.1

5. cis-3-Chloro-2-propene-1-ol:NAD+ oxidoreductase
   cis-3-Chloro-2-propene-1-ol + Nicotinamide adenine dinucleotide <=> cis-3-Chloroallyl aldehyde + proton + Nicotinamide adenine dinucleotide - reduced  (cytosol)
   Genes: HMPREF0794_RS03010 or WP_001832329.1 or WP_001829310.1 or HMPREF0794_RS03585

6. Cyromazine hydrolase
   Cyclopropylmelamine + Water + proton <=> N-Cyclopropylammeline + Ammonium  (cytosol)
   Genes: HMPREF0794_RS10185 or EQW00_RS06305 [WP_001831274.1]

7. N-Cyclopropylammeline Hydrolase
   N-Cyclopropylammeline + Water + proton <=> N-Cyclopropylammelide + Ammonium  (cytosol)
   Genes: EQW00_RS06305 [WP_001831274.1] or HMPREF0794_RS10185

8. N-Cyclopropylammelide Hydrolase
   N-Cyclopropylammelide + Water + proton <=> Cyanuric acid + Cyclopropylamine  (cytosol)
   Genes: EQW00_RS06305 [WP_001831274.1] or HMPREF0794_RS10185

9. Malonyl-CoA:3,4-dichloroaniline N-malonyltransferase
   3,4-Dichloroaniline + Malonyl-CoA <=> N-(3,4-Dichlorophenyl)-malonamate + Coenzyme A  (cytosol)
   Genes: EQW00_RS01395 [WP_001829426.1] or HMPREF0794_RS05695

10. Dichloromethane chloride-lyase (chloride-hydrolysing)
   Dichloromethane + Water <=> 2 Hydrochloric Acid + formaldehyde  (cytosol)
   Genes: HMPREF0794_RS07460 or EQW00_RS09200 [WP_002456102.1]

11. formaldehyde:NAD+ oxidoreductase (mycothiol-formylating)
   formaldehyde + Mycothiol + Nicotinamide adenine dinucleotide <=> proton + Nicotinamide adenine dinucleotide - reduced + S-Formylmycothiol  (cytosol)
   Genes: HMPREF0794_RS09260 or EQW00_RS07295 [WP_001831123.1]

12. 5,6-dihydro-5-fluorouracil amidohydrolase
   5,6-Dihydro-5-fluorouracil + Water <=> alpha-Fluoro-beta-ureidopropionic acid + proton  (cytosol)
   Genes: HMPREF0794_RS01025 or HMPREF0794_RS06905

13. 5-deoxy-5-fluorocytidine aminohydrolase
   5-Deoxy-5-fluorocytidine + Water + proton <=> 5-Deoxy-5-fluorouridine + Ammonium  (cytosol)
   Genes: HMPREF0794_RS07765

14. ATP:5-fluorodeoxyuridine 5-phosphotransferase
   5-Fluorodeoxyuridine + ATP <=> 5-Fluorodeoxyuridine monophosphate + ADP  (cytosol)
   Genes: cysC [WP_002438013.1]

15. 5-fluorouridine monophosphate:diphosphate phospho-alpha-D-ribosyl-transferase
   5-Fluorouracil + proton + 5-Phospho-alpha-D-ribose 1-diphosphate <=> 5-Fluorouridine monophosphate + Diphosphate  (cytosol)
   Genes: HMPREF0794_RS07800 or WP_001831721.1

16. ATP:guanidinoethyyl-methyl-phosphate phosphotransferase
   ATP + Guanidinoethyl methyl phosphate <=> ADP + proton + N-Phosphoguanidinoethyl methyl phosphate  (cytosol)
   Genes: WP_002456043.1 or HMPREF0794_RS06780

17. 2-hydroxybiphenyl-2-sulfinate sulfohydrolase
   Water + 2-(2-Hydroxyphenyl)benzenesulfinate <=> 2-Hydroxybiphenyl + proton + Sulfite  (cytosol)
   Genes: EQW00_RS06725 [WP_002456500.1]

18. Trichloroethanol:NAD+ Oxidoreductase, EC 1.1.1.1
   Chloral Hydrate + proton + Nicotinamide adenine dinucleotide - reduced => Trichloroethanol + Water + Nicotinamide adenine dinucleotide  (cytosol)
   Genes: HMPREF0794_RS03010 or WP_001829310.1 or HMPREF0794_RS03585 or WP_001832329.1

19. 4-Hydroxymethylsalicylaldehyde: NAD+ Oxidoreductase
   2-Hydroxy-4-hydroxymethyl-benzaldehyde + Water + Nicotinamide adenine dinucleotide <=> 4-Hydroxymethylsalicylate + 2 proton + Nicotinamide adenine dinucleotide - reduced  (cytosol)
   Genes: EQW00_RS07295 [WP_001831123.1] or HMPREF0794_RS09260

20. 1-Hydroxy-2-naphthaldehyde: NAD+ Oxidoreductase
   1-Hydroxy-2-naphthaldehyde + Water + Nicotinamide adenine dinucleotide <=> 1-Hydroxy-2-naphthoate + 2 proton + Nicotinamide adenine dinucleotide - reduced  (cytosol)
   Genes: HMPREF0794_RS09260 or EQW00_RS07295 [WP_001831123.1]

21. 4-hydroxy-5-phenyltetrahydro-1,3-oxazin-2-one:NAD+ oxidoreductase
   4-Hydroxy-5-phenyltetrahydro-1,3-oxazin-2-one + Nicotinamide adenine dinucleotide <=> 5-Phenyl-1,3-oxazinane-2,4-dione + proton + Nicotinamide adenine dinucleotide - reduced  (cytosol)
   Genes: HMPREF0794_RS03010 or WP_001832329.1 or HMPREF0794_RS03585 or WP_001829310.1

22. ATP:5-methyldeoxycytidine-5-phosphate phosphotransferase
   ATP + Deoxy-5-methylcytidylate <=> 5-Methyldeoxycytidine diphosphate + ADP  (cytosol)
   Genes: pyrH [WP_002439511.1]

23. 3-Methylsalicylaldehyde: NAD+ Oxidoreductase
   Water + 2-Hydroxy-3-methylbenzaldehyde + Nicotinamide adenine dinucleotide <=> 3-Methylsalicylate + 2 proton + Nicotinamide adenine dinucleotide - reduced  (cytosol)
   Genes: EQW00_RS07295 [WP_001831123.1] or HMPREF0794_RS09260

24. 1-Naphthaldehyde: NAD+ Oxidoreductase
   1-Naphthaldehyde + Water + Nicotinamide adenine dinucleotide <=> alpha-Naphthoic acid + 2 proton + Nicotinamide adenine dinucleotide - reduced  (cytosol)
   Genes: EQW00_RS07295 [WP_001831123.1] or HMPREF0794_RS09260

25. 2-Naphthaldehyde: NAD+ Oxidoreductase
   2-Naphthaldehyde + Water + Nicotinamide adenine dinucleotide <=> beta-Naphthoic acid + 2 proton + Nicotinamide adenine dinucleotide - reduced  (cytosol)
   Genes: HMPREF0794_RS09260 or EQW00_RS07295 [WP_001831123.1]

26. Penicillin hydrolase
   Water + Penicillin <=> proton + Penicilloic acid  (cytosol)
   Genes: HMPREF0794_RS01025 or HMPREF0794_RS06905

27. Pentanamide amidohydrolase
   Water + Pentanamide <=> Valeric Acid + Ammonium  (cytosol)
   Genes: EQW00_RS06230 [WP_001832780.1] or EQW00_RS10180 [WP_001830356.1] or pxpB [WP_001831296.1] or EQW00_RS10175 [WP_001830359.1]

28. Penicillin G Hydrolase
   Water + Penicillin G => Benzylpenicilloic acid + proton  (cytosol)
   Genes: HMPREF0794_RS06905 or HMPREF0794_RS01025

29. 2-phenyl-1,3-propanediol monocarbamate:NAD+ oxidoreductase
   2-Phenyl-1,3-propanediol monocarbamate + Nicotinamide adenine dinucleotide <=> 3-Carbamoyl-2-phenylpropionaldehyde + proton + Nicotinamide adenine dinucleotide - reduced  (cytosol)
   Genes: HMPREF0794_RS03010 or WP_001832329.1 or HMPREF0794_RS03585 or WP_001829310.1

30. ATP:streptomycin 6-phosphotransferase
   ATP + Streptomycin <=> ADP + Streptomycin 6-phosphate  (cytosol)
   Genes: HMPREF0794_RS04135 or HMPREF0794_RS04140

31. trans-3-Chloro-2-propene-1-ol:NAD+ oxidoreductase
   Nicotinamide adenine dinucleotide + trans-3-Chloro-2-propene-1-ol <=> proton + Nicotinamide adenine dinucleotide - reduced + trans-3-Chloroallyl aldehyde  (cytosol)
   Genes: HMPREF0794_RS03010 or WP_001832329.1 or WP_001829310.1 or HMPREF0794_RS03585

32. 6-thioinosine 5-monophosphate:NAD+ oxidoreductase
   6-Thioinosine 5-monophosphate + Water + Nicotinamide adenine dinucleotide <=> 6-Thioxanthine 5-monophosphate + proton + Nicotinamide adenine dinucleotide - reduced  (cytosol)
   Genes: guaB [WP_001829407.1]

33. ATP:viomycin O-phosphotransferase
   ATP + Viomycin <=> ADP + proton + O-Phosphoviomycin  (cytosol)
   Genes: HMPREF0794_RS10090 or WP_001830377.1 or EQW00_RS06400 [WP_001831257.1]

Genes: HMPREF0794_RS03010, WP_001832329.1, WP_001829310.1, HMPREF0794_RS03585, EQW00_RS10435, HMPREF0794_RS09260, EQW00_RS07295, HMPREF0794_RS04940, WP_001831747.1, HMPREF0794_RS10185, EQW00_RS06305, EQW00_RS01395, HMPREF0794_RS05695, HMPREF0794_RS07460, EQW00_RS09200, HMPREF0794_RS01025, HMPREF0794_RS06905, HMPREF0794_RS07765, cysC, HMPREF0794_RS07800, WP_001831721.1, WP_002456043.1, HMPREF0794_RS06780, EQW00_RS06725, pyrH, EQW00_RS06230, EQW00_RS10180, pxpB, EQW00_RS10175, HMPREF0794_RS04135, HMPREF0794_RS04140, guaB, HMPREF0794_RS10090, WP_001830377.1, EQW00_RS06400

Subsystem: Xenobiotics metabolism